blankName (saracardoso/Metabolic_Models): Transport reactions (part 7 of 22)
Organism: Homo sapiens
4034 reactions and 586 genes.

- isoleucine [extracellular] + Na+ [extracellular] + ornithine [cytosol] -> isoleucine [cytosol] + Na+ [cytosol] + ornithine [extracellular]. MAR05904, encoded by SLC7A6. PMID 14770309, 14770310. MetaNetX MNXR105900.
- isoleucine [cytosol] + ornithine [extracellular] -> isoleucine [extracellular] + ornithine [cytosol]. MAR05954, encoded by SLC7A9 and SLC7A6 and SLC3A1. PMID 14770309, 14770310. MetaNetX MNXR105948. Closed in the default model.
- chloride [extracellular] + isoleucine [extracellular] + 2 Na+ [extracellular] -> chloride [cytosol] + isoleucine [cytosol] + 2 Na+ [cytosol]. MAR09594, encoded by SLC6A9 or SLC6A14. Closed in the default model.
- isoleucine [cytosol] + H+ [inner mitochondria] -> H+ [mitochondria] + isoleucine [mitochondria]. MAR05107, no gene assigned. MetaNetX MNXR100824. Closed in the default model.
- isoleucine [cytosol] <-> isoleucine [mitochondria]. Transport of Isoleucine, Mitochondrial (EC 1.1.1.42), no gene assigned. PMID 11004451. MetaNetX MNXR100824.
- chloride [extracellular] + isoleucine [extracellular] + Na+ [extracellular] -> chloride [cytosol] + isoleucine [cytosol] + Na+ [cytosol]. Iso-Leucine Transport by B0At3, encoded by CLTRN and SLC6A18. Closed in the default model.
- Na+ [extracellular] + ornithine [cytosol] + tryptophan [extracellular] -> Na+ [cytosol] + ornithine [extracellular] + tryptophan [cytosol]. MAR05854, encoded by SLC7A6. PMID 14770309, 14770310. MetaNetX MNXR105850.
- ornithine [extracellular] + serine [cytosol] -> ornithine [cytosol] + serine [extracellular]. MAR05942, encoded by SLC7A9 and SLC7A6 and SLC3A1. PMID 14770309, 14770310. MetaNetX MNXR105937. Closed in the default model.
- Na+ [extracellular] + ornithine [cytosol] + phenylalanine [extracellular] -> Na+ [cytosol] + ornithine [extracellular] + phenylalanine [cytosol]. MAR05859, encoded by SLC7A6. PMID 14770309, 14770310. MetaNetX MNXR105855.
- methionine [cytosol] + ornithine [extracellular] -> methionine [extracellular] + ornithine [cytosol]. MAR05943, encoded by SLC7A9 and SLC7A6 and SLC3A1. PMID 14770309, 14770310. MetaNetX MNXR105938. Closed in the default model.
- methionine [extracellular] + Na+ [extracellular] + serine [cytosol] -> methionine [cytosol] + Na+ [cytosol] + serine [extracellular]. MAR05650, encoded by SLC7A6 or SLC7A5. PMID 14770309, 14770310. MetaNetX MNXR105662.
- methionine [cytosol] + Na+ [extracellular] + serine [extracellular] -> methionine [extracellular] + Na+ [cytosol] + serine [cytosol]. MAR05635, encoded by SLC7A6 or SLC7A5. PMID 14770309, 14770310. MetaNetX MNXR105650.
- methionine [extracellular] + Na+ [extracellular] + tryptophan [cytosol] -> methionine [cytosol] + Na+ [cytosol] + tryptophan [extracellular]. MAR05651, encoded by SLC7A6 or SLC7A5. PMID 14770309, 14770310. MetaNetX MNXR105663.
- methionine [cytosol] + Na+ [extracellular] + tryptophan [extracellular] -> methionine [extracellular] + Na+ [cytosol] + tryptophan [cytosol]. MAR05666, encoded by SLC7A6 or SLC7A5. PMID 14770309, 14770310. MetaNetX MNXR105678.
- methionine [extracellular] + Na+ [extracellular] + phenylalanine [cytosol] -> methionine [cytosol] + Na+ [cytosol] + phenylalanine [extracellular]. MAR05652, encoded by SLC7A6 or SLC7A5. PMID 14770309, 14770310. MetaNetX MNXR105664.
- methionine [cytosol] + Na+ [extracellular] + phenylalanine [extracellular] -> methionine [extracellular] + Na+ [cytosol] + phenylalanine [cytosol]. MAR05681, encoded by SLC7A6. PMID 14770309, 14770310. MetaNetX MNXR105693.
- methionine [extracellular] + Na+ [extracellular] + tyrosine [cytosol] -> methionine [cytosol] + Na+ [cytosol] + tyrosine [extracellular]. MAR05653, encoded by SLC7A6 or SLC7A5. PMID 14770309, 14770310. MetaNetX MNXR105665.
- methionine [cytosol] + Na+ [extracellular] + tyrosine [extracellular] -> methionine [extracellular] + Na+ [cytosol] + tyrosine [cytosol]. MAR05696, encoded by SLC7A6. PMID 14770309, 14770310. MetaNetX MNXR105708.
- leucine [cytosol] + methionine [extracellular] + Na+ [extracellular] -> leucine [extracellular] + methionine [cytosol] + Na+ [cytosol]. MAR05655, encoded by SLC7A6 or SLC7A5. PMID 14770309, 14770310. MetaNetX MNXR105667.
- leucine [extracellular] + Na+ [extracellular] + serine [cytosol] -> leucine [cytosol] + Na+ [cytosol] + serine [extracellular]. MAR05725, encoded by SLC7A6. PMID 14770309, 14770310. MetaNetX MNXR105732.
- leucine [cytosol] + Na+ [extracellular] + serine [extracellular] -> leucine [extracellular] + Na+ [cytosol] + serine [cytosol]. MAR05640, encoded by SLC7A6 or SLC7A5. PMID 14770309, 14770310. MetaNetX MNXR105654.
- leucine [extracellular] + methionine [cytosol] + Na+ [extracellular] -> leucine [cytosol] + methionine [extracellular] + Na+ [cytosol]. MAR05726, encoded by SLC7A6. PMID 14770309, 14770310. MetaNetX MNXR105733.
- leucine [cytosol] + Na+ [extracellular] + tryptophan [extracellular] -> leucine [extracellular] + Na+ [cytosol] + tryptophan [cytosol]. MAR05670, encoded by SLC7A6 or SLC7A5. PMID 14770309, 14770310. MetaNetX MNXR105682.
- leucine [extracellular] + Na+ [extracellular] + tryptophan [cytosol] -> leucine [cytosol] + Na+ [cytosol] + tryptophan [extracellular]. MAR05727, encoded by SLC7A6. PMID 14770309, 14770310. MetaNetX MNXR105734.
- leucine [cytosol] + Na+ [extracellular] + phenylalanine [extracellular] -> leucine [extracellular] + Na+ [cytosol] + phenylalanine [cytosol]. MAR05685, encoded by SLC7A6. PMID 14770309, 14770310. MetaNetX MNXR105697.
- leucine [extracellular] + Na+ [extracellular] + phenylalanine [cytosol] -> leucine [cytosol] + Na+ [cytosol] + phenylalanine [extracellular]. MAR05728, encoded by SLC7A6. PMID 14770309, 14770310. MetaNetX MNXR105735.
- leucine [cytosol] + Na+ [extracellular] + tyrosine [extracellular] -> leucine [extracellular] + Na+ [cytosol] + tyrosine [cytosol]. MAR05700, encoded by SLC7A6. PMID 14770309, 14770310. MetaNetX MNXR105712.
- leucine [extracellular] + Na+ [extracellular] + tyrosine [cytosol] -> leucine [cytosol] + Na+ [cytosol] + tyrosine [extracellular]. MAR05729, encoded by SLC7A6. PMID 14770309, 14770310. MetaNetX MNXR105736.
- leucine [cytosol] + Na+ [extracellular] + proline [extracellular] -> leucine [extracellular] + Na+ [cytosol] + proline [cytosol]. MAR05746, encoded by SLC7A6. PMID 14770309, 14770310. MetaNetX MNXR105753.
- leucine [extracellular] + Na+ [extracellular] + proline [cytosol] -> leucine [cytosol] + Na+ [cytosol] + proline [extracellular]. MAR05731, encoded by SLC7A6. PMID 14770309, 14770310. MetaNetX MNXR105738.
- leucine [cytosol] + Na+ [extracellular] + valine [extracellular] -> leucine [extracellular] + Na+ [cytosol] + valine [cytosol]. MAR05776, encoded by SLC7A6. PMID 14770309, 14770310. MetaNetX MNXR105778.
- leucine [extracellular] + Na+ [extracellular] + valine [cytosol] -> leucine [cytosol] + Na+ [cytosol] + valine [extracellular]. MAR05733, encoded by SLC7A6. PMID 14770309, 14770310. MetaNetX MNXR105740.
- leucine [cytosol] + Na+ [extracellular] + threonine [extracellular] -> leucine [extracellular] + Na+ [cytosol] + threonine [cytosol]. MAR05791, encoded by SLC7A6. PMID 14770309, 14770310. MetaNetX MNXR105789.
- leucine [extracellular] + Na+ [extracellular] + threonine [cytosol] -> leucine [cytosol] + Na+ [cytosol] + threonine [extracellular]. MAR05734, encoded by SLC7A6. PMID 14770309, 14770310. MetaNetX MNXR105741.
- leucine [cytosol] + lysine [extracellular] -> leucine [extracellular] + lysine [cytosol]. MAR05916, encoded by SLC7A9 and SLC7A6 and SLC3A1. PMID 14770309, 14770310. MetaNetX MNXR105912. Closed in the default model.
- leucine [extracellular] + Na+ [extracellular] + ornithine [cytosol] -> leucine [cytosol] + Na+ [cytosol] + ornithine [extracellular]. MAR05874, encoded by SLC7A6. PMID 14770309, 14770310. MetaNetX MNXR105870.
- leucine [cytosol] + ornithine [extracellular] -> leucine [extracellular] + ornithine [cytosol]. MAR05948, encoded by SLC7A9 and SLC7A6 and SLC3A1. PMID 14770309, 14770310. Closed in the default model.
- chloride [extracellular] + leucine [extracellular] + 2 Na+ [extracellular] -> chloride [cytosol] + leucine [cytosol] + 2 Na+ [cytosol]. MAR09595, encoded by SLC6A9 or SLC6A14. Closed in the default model.
- leucine [cytosol] + H+ [inner mitochondria] -> H+ [mitochondria] + leucine [mitochondria]. MAR05109, no gene assigned. MetaNetX MNXR101057. Closed in the default model.
- leucine [cytosol] <-> leucine [mitochondria]. Transport of L-Leucine, Mitochondrial (EC 1.1.1.28), no gene assigned. PMID 11004451. MetaNetX MNXR101057.
- L-dopa [extracellular] + leucine [cytosol] -> L-dopa [cytosol] + leucine [extracellular]. Transport of 3, 4-Dihydroxy-L-Phenylalanine by Lat1 in Association with 4F2Hc, Across the Apical Surface of the Membranes, encoded by SLC7A5 and SLC3A2. PMID 19035290, 12634921, 11901210. MetaNetX MNXR94837.
- L-dopa [cytosol] <-> L-dopa [extracellular]. MAR08081, encoded by SLC16A10. MetaNetX MNXR94838.
- chloride [extracellular] + leucine [extracellular] + Na+ [extracellular] -> chloride [cytosol] + leucine [cytosol] + Na+ [cytosol]. Leucine Transport by B0At3, encoded by CLTRN and SLC6A18. Closed in the default model.
- cystine [extracellular] + leucine [cytosol] -> cystine [cytosol] + leucine [extracellular]. Transport of L-Cystine in Exchange of L-Leucine by B0, +At Transporter, encoded by SLC7A9 and SLC3A1. PMID 10958334, 19184091, 18195088, 11546643. MetaNetX MNXR97016. Closed in the default model.
- leucine [cytosol] + 3-O-methyldopa [extracellular] <-> 3-O-methyldopa [cytosol] + leucine [extracellular]. Transport of 3-O-Methyldopa, no gene assigned. PMID 2095572.
- 3-O-methyldopa [cytosol] -> 3-O-methyldopa [mitochondria]. Transport of 3-Methoxy-Tyrosine into Mitochondrial, no gene assigned. Closed in the default model.
- H2O + Leucylleucine <-> 2 leucine in the cytosol. Hydrolysis of Leucylleucine, encoded by LAP3. PMID 1908238, 1931152. MetaNetX MNXR101050.
- leucine [cytosol] + kynurenine [extracellular] -> kynurenine [cytosol] + leucine [extracellular]. Transport of L-Kynurenine (EC 5.1.3.1), encoded by SLC43A1. Closed in the default model.
- phenylalanine [cytosol] + kynurenine [extracellular] <-> kynurenine [cytosol] + phenylalanine [extracellular]. Transport of L-Kynurenine, encoded by SLC7A8.
- Na+ [extracellular] + phenylalanine [extracellular] -> Na+ [cytosol] + phenylalanine [cytosol]. MAR05319, encoded by SLC7A2 or SLC38A1 or SLC38A2 or SLC38A4 or SLC7A1 or SLC7A3 or SLC6A19 or SLC6A14. MetaNetX MNXR102636. Closed in the default model.
- phenylalanine [cytosol] -> phenylalanine [extracellular]. MAR05082, encoded by (SLC7A8 and SLC3A2) or SLC7A2 or SLC7A5 or SLC16A10 or SLC36A1 or SLC7A1 or SLC43A1 or SLC7A7 or SLC7A3 or SLC43A2. PMID 12930836, 16288981, 911815, 10049700, 10574970, 11389679, 11557028, 11564694, 12824232, 14574404. MetaNetX MNXR102637. Closed in the default model.
- phenylalanine [cytosol] + serine [extracellular] <-> phenylalanine [extracellular] + serine [cytosol]. MAR05502, encoded by SLC7A5. PMID 14770309, 14770310. MetaNetX MNXR105541.
- phenylalanine [cytosol] + tryptophan [extracellular] <-> phenylalanine [extracellular] + tryptophan [cytosol]. MAR05523, encoded by SLC7A5. PMID 14770309, 14770310. MetaNetX MNXR105561.
- phenylalanine [cytosol] + tyrosine [extracellular] <-> phenylalanine [extracellular] + tyrosine [cytosol]. MAR05533, encoded by SLC7A5 or ABCA1. PMID 14770309, 14770310. MetaNetX MNXR104997.
- phenylalanine [cytosol] + proline [extracellular] <-> phenylalanine [extracellular] + proline [cytosol]. MAR05536, encoded by SLC7A5 or ABCA1. PMID 14770309, 14770310. MetaNetX MNXR105571.
- phenylalanine [cytosol] + valine [extracellular] <-> phenylalanine [extracellular] + valine [cytosol]. MAR05538, encoded by SLC7A5 or ABCA1. PMID 14770309, 14770310. MetaNetX MNXR105185.
- phenylalanine [cytosol] + threonine [extracellular] <-> phenylalanine [extracellular] + threonine [cytosol]. MAR05539, encoded by SLC7A5 or ABCA1. PMID 14770309, 14770310. MetaNetX MNXR104844.
- Na+ [extracellular] + phenylalanine [extracellular] + serine [cytosol] -> Na+ [cytosol] + phenylalanine [cytosol] + serine [extracellular]. MAR05680, encoded by SLC7A6. PMID 14770309, 14770310. MetaNetX MNXR105692.
- Na+ [extracellular] + phenylalanine [cytosol] + serine [extracellular] -> Na+ [cytosol] + phenylalanine [extracellular] + serine [cytosol]. MAR05637, encoded by SLC7A6 or SLC7A5. PMID 14770309, 14770310. MetaNetX MNXR105652.
- Na+ [extracellular] + phenylalanine [extracellular] + tryptophan [cytosol] -> Na+ [cytosol] + phenylalanine [cytosol] + tryptophan [extracellular]. MAR05682, encoded by SLC7A6. PMID 14770309, 14770310. MetaNetX MNXR105694.
- Na+ [extracellular] + phenylalanine [cytosol] + tryptophan [extracellular] -> Na+ [cytosol] + phenylalanine [extracellular] + tryptophan [cytosol]. MAR05667, encoded by SLC7A6 or SLC7A5. PMID 14770309, 14770310. MetaNetX MNXR105679.
- Na+ [extracellular] + phenylalanine [extracellular] + tyrosine [cytosol] -> Na+ [cytosol] + phenylalanine [cytosol] + tyrosine [extracellular]. MAR05683, encoded by SLC7A6. PMID 14770309, 14770310. MetaNetX MNXR105695.
- Na+ [extracellular] + phenylalanine [cytosol] + tyrosine [extracellular] -> Na+ [cytosol] + phenylalanine [extracellular] + tyrosine [cytosol]. MAR05698, encoded by SLC7A6. PMID 14770309, 14770310. MetaNetX MNXR105710.
- Na+ [extracellular] + phenylalanine [extracellular] + proline [cytosol] -> Na+ [cytosol] + phenylalanine [cytosol] + proline [extracellular]. MAR05686, encoded by SLC7A6. PMID 14770309, 14770310. MetaNetX MNXR105698.
- Na+ [extracellular] + phenylalanine [cytosol] + proline [extracellular] -> Na+ [cytosol] + phenylalanine [extracellular] + proline [cytosol]. MAR05743, encoded by SLC7A6. PMID 14770309, 14770310. MetaNetX MNXR105750.
- Na+ [extracellular] + phenylalanine [extracellular] + valine [cytosol] -> Na+ [cytosol] + phenylalanine [cytosol] + valine [extracellular]. MAR05688, encoded by SLC7A6. PMID 14770309, 14770310. MetaNetX MNXR105700.
- Na+ [extracellular] + phenylalanine [cytosol] + valine [extracellular] -> Na+ [cytosol] + phenylalanine [extracellular] + valine [cytosol]. MAR05773, encoded by SLC7A6. PMID 14770309, 14770310. MetaNetX MNXR105775.
- Na+ [extracellular] + phenylalanine [extracellular] + threonine [cytosol] -> Na+ [cytosol] + phenylalanine [cytosol] + threonine [extracellular]. MAR05689, encoded by SLC7A6. PMID 14770309, 14770310. MetaNetX MNXR105701.
- Na+ [extracellular] + phenylalanine [cytosol] + threonine [extracellular] -> Na+ [cytosol] + phenylalanine [extracellular] + threonine [cytosol]. MAR05788, encoded by SLC7A6. PMID 14770309, 14770310. MetaNetX MNXR105787.
- chloride [extracellular] + 2 Na+ [extracellular] + phenylalanine [extracellular] -> chloride [cytosol] + 2 Na+ [cytosol] + phenylalanine [cytosol]. Transport of L-Phenylalanine by Atb0 Transporter, encoded by SLC6A14. PMID 18195088. MetaNetX MNXR102623. Closed in the default model.
- ornithine [extracellular] + phenylalanine [cytosol] -> ornithine [cytosol] + phenylalanine [extracellular]. MAR05945, encoded by SLC7A9 and SLC7A6 and SLC3A1. PMID 14770309, 14770310. MetaNetX MNXR105940. Closed in the default model.
- Na+ [extracellular] + ornithine [cytosol] + tyrosine [extracellular] -> Na+ [cytosol] + ornithine [extracellular] + tyrosine [cytosol]. MAR05864, encoded by SLC7A6. PMID 14770309, 14770310. MetaNetX MNXR105860.
- ornithine [extracellular] + tryptophan [cytosol] -> ornithine [cytosol] + tryptophan [extracellular]. MAR05944, encoded by SLC7A9 and SLC7A6 and SLC3A1. PMID 14770309, 14770310. MetaNetX MNXR105939. Closed in the default model.
- Na+ [extracellular] + ornithine [cytosol] + proline [extracellular] -> Na+ [cytosol] + ornithine [extracellular] + proline [cytosol]. MAR05879, encoded by SLC7A6. PMID 14770309, 14770310. MetaNetX MNXR105875.
- ornithine [extracellular] + tyrosine [cytosol] -> ornithine [cytosol] + tyrosine [extracellular]. MAR05946, encoded by SLC7A9 and SLC7A6 and SLC3A1. PMID 14770309, 14770310. MetaNetX MNXR105941. Closed in the default model.
- Na+ [extracellular] + ornithine [cytosol] + valine [extracellular] -> Na+ [cytosol] + ornithine [extracellular] + valine [cytosol]. MAR05889, encoded by SLC7A6. PMID 14770309, 14770310. MetaNetX MNXR105885.
- ornithine [extracellular] + proline [cytosol] -> ornithine [cytosol] + proline [extracellular]. MAR05949, encoded by SLC7A9 and SLC7A6 and SLC3A1. PMID 14770309, 14770310. MetaNetX MNXR105943. Closed in the default model.
- Na+ [extracellular] + ornithine [cytosol] + threonine [extracellular] -> Na+ [cytosol] + ornithine [extracellular] + threonine [cytosol]. MAR05894, encoded by SLC7A6. PMID 14770309, 14770310. MetaNetX MNXR105890.
- ornithine [extracellular] + valine [cytosol] -> ornithine [cytosol] + valine [extracellular]. MAR05951, encoded by SLC7A9 and SLC7A6 and SLC3A1. PMID 14770309, 14770310. MetaNetX MNXR105945. Closed in the default model.
- lysine [mitochondria] + ornithine [cytosol] + H+ [inner mitochondria] -> H+ [mitochondria] + lysine [cytosol] + ornithine [mitochondria]. MAR06301, encoded by SLC25A15 or SLC25A2. PMID 14598172. MetaNetX MNXR106276. Closed in the default model.
- lysine [cytosol] + Na+ [extracellular] + proline [extracellular] -> lysine [extracellular] + Na+ [cytosol] + proline [cytosol]. MAR05877, encoded by SLC7A6. PMID 14770309, 14770310. MetaNetX MNXR105873.
- lysine [extracellular] + proline [cytosol] -> lysine [cytosol] + proline [extracellular]. MAR05917, encoded by SLC7A9 and SLC7A6 and SLC3A1. PMID 14770309, 14770310. MetaNetX MNXR105913. Closed in the default model.
- lysine [cytosol] + Na+ [extracellular] + valine [extracellular] -> lysine [extracellular] + Na+ [cytosol] + valine [cytosol]. MAR05887, encoded by SLC7A6. PMID 14770309, 14770310. MetaNetX MNXR105883.
- lysine [extracellular] + valine [cytosol] -> lysine [cytosol] + valine [extracellular]. MAR05919, encoded by SLC7A9 and SLC7A6 and SLC3A1. PMID 14770309, 14770310. MetaNetX MNXR105915. Closed in the default model.
- lysine [cytosol] + Na+ [extracellular] + threonine [extracellular] -> lysine [extracellular] + Na+ [cytosol] + threonine [cytosol]. MAR05892, encoded by SLC7A6. PMID 14770309, 14770310. MetaNetX MNXR105888.
- lysine [extracellular] + threonine [cytosol] -> lysine [cytosol] + threonine [extracellular]. MAR05920, encoded by SLC7A9 and SLC7A6 and SLC3A1. PMID 14770309, 14770310. MetaNetX MNXR105916. Closed in the default model.
- lysine [cytosol] + ornithine [mitochondria] + H+ [inner mitochondria] -> H+ [mitochondria] + lysine [mitochondria] + ornithine [cytosol]. MAR06302, encoded by SLC25A15 or SLC25A2. PMID 14598172. MetaNetX MNXR106282. Closed in the default model.
- H+ [cytosol] + lysine [mitochondria] -> H+ [mitochondria] + lysine [cytosol]. MAR06321, encoded by SLC25A15 or SLC25A2. PMID 14598172, 8132483. MetaNetX MNXR101267. Closed in the default model.
- lysine [cytosol] -> lysine [peroxisome]. MAR08016, no gene assigned. MetaNetX MNXR101269. Closed in the default model.
- lysine [cytosol] <-> lysine [nucleus]. MAR08918, no gene assigned. MetaNetX MNXR101269.
- threonine [extracellular] -> threonine [cytosol]. MAR05091, encoded by (SLC7A8 and SLC3A2) or SLC7A2 or SLC7A5 or SLC36A1 or SLC7A10 or SLC7A1 or SLC43A1 or SLC7A7 or SLC7A3 or SLC43A2. PMID 12930836, 16288981, 911815, 10049700, 10574970, 11389679, 11557028, 11564694, 12824232, 14574404. MetaNetX MNXR104852. Closed in the default model.
- serine [cytosol] + threonine [extracellular] <-> serine [extracellular] + threonine [cytosol]. MAR05509, encoded by SLC7A5. PMID 14770309, 14770310. MetaNetX MNXR105548.
- serine [extracellular] -> serine [cytosol]. MAR05079, encoded by (SLC7A8 and SLC3A2) or SLC7A2 or SLC7A5 or SLC36A1 or SLC7A10 or SLC7A1 or SLC43A1 or SLC7A7 or SLC7A3 or SLC43A2. PMID 12930836, 16288981, 911815, 10049700, 10574970, 11389679, 11557028, 11564694, 12824232, 14574404. MetaNetX MNXR104354. Closed in the default model.
- serine [cytosol] + tryptophan [extracellular] <-> serine [extracellular] + tryptophan [cytosol]. MAR05501, encoded by SLC7A5. PMID 14770309, 14770310. MetaNetX MNXR105540.
- serine [cytosol] + tyrosine [extracellular] <-> serine [extracellular] + tyrosine [cytosol]. MAR05503, encoded by SLC7A5. PMID 14770309, 14770310. MetaNetX MNXR105542.
- proline [cytosol] + serine [extracellular] <-> proline [extracellular] + serine [cytosol]. MAR05506, encoded by SLC7A5. PMID 14770309, 14770310. MetaNetX MNXR105545.
- Na+ [extracellular] + proline [extracellular] -> Na+ [cytosol] + proline [cytosol]. MAR05322, encoded by SLC6A7 or SLC6A15 or SLC38A1 or SLC38A2 or SLC38A4 or SLC6A20. PMID 12845534, 10823827, 11452978, 15632147. MetaNetX MNXR103197. Closed in the default model.
- proline [cytosol] -> proline [extracellular]. MAR05087, encoded by SLC7A2 or SLC7A8 or SLC7A5 or SLC36A1 or SLC7A1 or SLC43A1 or SLC7A7 or SLC7A3 or SLC43A2. PMID 12930836, 16288981, 911815, 10049700, 10574970, 11389679, 11557028, 11564694, 12824232, 14574404. MetaNetX MNXR103211. Closed in the default model.
- proline [cytosol] + tryptophan [extracellular] <-> proline [extracellular] + tryptophan [cytosol]. MAR05527, encoded by SLC7A5 or ABCA1. PMID 14770309, 14770310. MetaNetX MNXR105565.
- proline [cytosol] + tyrosine [extracellular] <-> proline [extracellular] + tyrosine [cytosol]. MAR05544, encoded by SLC7A5. PMID 14770309, 14770310. MetaNetX MNXR105575.
- proline [cytosol] + valine [extracellular] <-> proline [extracellular] + valine [cytosol]. MAR05564, encoded by SLC7A5. PMID 14770309, 14770310. MetaNetX MNXR105593.
- proline [cytosol] + threonine [extracellular] <-> proline [extracellular] + threonine [cytosol]. MAR05565, encoded by SLC7A5. PMID 14770309, 14770310. MetaNetX MNXR105594.
- Na+ [extracellular] + proline [extracellular] + serine [cytosol] -> Na+ [cytosol] + proline [cytosol] + serine [extracellular]. MAR05740, encoded by SLC7A6. PMID 14770309, 14770310. MetaNetX MNXR105747.
- Na+ [extracellular] + proline [cytosol] + serine [extracellular] -> Na+ [cytosol] + proline [extracellular] + serine [cytosol]. MAR05641, encoded by SLC7A6 or SLC7A5. PMID 14770309, 14770310. MetaNetX MNXR105655.
- methionine [cytosol] + Na+ [extracellular] + proline [extracellular] -> methionine [extracellular] + Na+ [cytosol] + proline [cytosol]. MAR05741, encoded by SLC7A6. PMID 14770309, 14770310. MetaNetX MNXR105748.
- methionine [extracellular] + Na+ [extracellular] + proline [cytosol] -> methionine [cytosol] + Na+ [cytosol] + proline [extracellular]. MAR05656, encoded by SLC7A6 or SLC7A5. PMID 14770309, 14770310. MetaNetX MNXR105668.
- methionine [cytosol] + Na+ [extracellular] + valine [extracellular] -> methionine [extracellular] + Na+ [cytosol] + valine [cytosol]. MAR05771, encoded by SLC7A6. PMID 14770309, 14770310. MetaNetX MNXR105773.
- methionine [extracellular] + Na+ [extracellular] + valine [cytosol] -> methionine [cytosol] + Na+ [cytosol] + valine [extracellular]. MAR05658, encoded by SLC7A6 or SLC7A5. PMID 14770309, 14770310. MetaNetX MNXR105670.
- methionine [cytosol] + Na+ [extracellular] + threonine [extracellular] -> methionine [extracellular] + Na+ [cytosol] + threonine [cytosol]. MAR05786, encoded by SLC7A6. PMID 14770309, 14770310. MetaNetX MNXR105785.
- methionine [extracellular] + Na+ [extracellular] + threonine [cytosol] -> methionine [cytosol] + Na+ [cytosol] + threonine [extracellular]. MAR05659, encoded by SLC7A6 or SLC7A5. PMID 14770309, 14770310. MetaNetX MNXR105671.
- methionine [cytosol] -> methionine [mitochondria]. MAR05112, no gene assigned. PMID 911815, 12930836, 16288981. MetaNetX MNXR101493. Closed in the default model.
- Na+ [extracellular] + threonine [extracellular] -> Na+ [cytosol] + threonine [cytosol]. MAR05326, encoded by SLC6A15 or SLC38A1 or SLC38A2 or SLC38A4 or SLC6A14. PMID 12845534, 10823827, 11452978, 15632147. MetaNetX MNXR104842. Closed in the default model.
- threonine [cytosol] + tryptophan [extracellular] <-> threonine [extracellular] + tryptophan [cytosol]. MAR05530, encoded by SLC7A5 or ABCA1. PMID 14770309, 14770310. MetaNetX MNXR105568.
- threonine [cytosol] + valine [extracellular] <-> threonine [extracellular] + valine [cytosol]. MAR05572, encoded by SLC7A5. PMID 14770309, 14770310. MetaNetX MNXR105601.
- Na+ [extracellular] + serine [cytosol] + threonine [extracellular] -> Na+ [cytosol] + serine [extracellular] + threonine [cytosol]. MAR05785, encoded by SLC7A6 or SLC1A5 or SLC1A4. PMID 14770309, 14770310. MetaNetX MNXR104847.
- serine [cytosol] + valine [extracellular] <-> serine [extracellular] + valine [cytosol]. MAR05508, encoded by SLC7A5. PMID 14770309, 14770310. MetaNetX MNXR105547.
- Na+ [extracellular] + serine [extracellular] + tryptophan [cytosol] -> Na+ [cytosol] + serine [cytosol] + tryptophan [extracellular]. MAR05636, encoded by SLC7A6 or SLC7A5. PMID 14770309, 14770310. MetaNetX MNXR105651.
- Na+ [extracellular] + serine [cytosol] + tryptophan [extracellular] -> Na+ [cytosol] + serine [extracellular] + tryptophan [cytosol]. MAR05665, encoded by SLC7A6 or SLC7A5. PMID 14770309, 14770310. MetaNetX MNXR105677.
- Na+ [extracellular] + serine [extracellular] + tyrosine [cytosol] -> Na+ [cytosol] + serine [cytosol] + tyrosine [extracellular]. MAR05638, encoded by SLC7A6 or SLC7A5. PMID 14770309, 14770310. MetaNetX MNXR105653.
- Na+ [extracellular] + serine [cytosol] + tyrosine [extracellular] -> Na+ [cytosol] + serine [extracellular] + tyrosine [cytosol]. MAR05695, encoded by SLC7A6. PMID 14770309, 14770310. MetaNetX MNXR105707.
- Na+ [extracellular] + serine [extracellular] + valine [cytosol] -> Na+ [cytosol] + serine [cytosol] + valine [extracellular]. MAR05643, encoded by SLC7A6 or SLC7A5. PMID 14770309, 14770310. MetaNetX MNXR105656.
- Na+ [extracellular] + serine [cytosol] + valine [extracellular] -> Na+ [cytosol] + serine [extracellular] + valine [cytosol]. MAR05770, encoded by SLC7A6. PMID 14770309, 14770310. MetaNetX MNXR105772.
- Na+ [extracellular] + serine [extracellular] + threonine [cytosol] -> Na+ [cytosol] + serine [cytosol] + threonine [extracellular]. MAR05644, encoded by SLC7A6 or SLC1A5 or SLC1A4. PMID 14770309, 14770310. MetaNetX MNXR104349.
- cystine [extracellular] + serine [cytosol] -> cystine [cytosol] + serine [extracellular]. MAR08687, encoded by SLC7A9 and SLC7A6 and SLC3A1. MetaNetX MNXR97039. Closed in the default model.
- H+ [extracellular] + serine [extracellular] -> H+ [cytosol] + serine [cytosol]. MAR06374, encoded by SLC36A1 or SLC36A4 or SLC36A3 or SLC36A2. PMID 12748860. MetaNetX MNXR104352. Closed in the default model.
- serine [cytosol] -> serine [mitochondria]. MAR05114, encoded by SFXN1 or SFXN3. PMID 30442778. MetaNetX MNXR104354.
- serine [cytosol] -> serine [peroxisome]. MAR04468, no gene assigned. MetaNetX MNXR104354. Closed in the default model.
- Na+ [extracellular] + serine [extracellular] -> Na+ [cytosol] + serine [cytosol]. MAR06375, encoded by SLC6A15 or SLC38A1 or SLC38A2 or SLC38A4 or SLC6A19 or SLC6A14. PMID 12845534, 10823827, 11452978, 15632147. MetaNetX MNXR104346. Closed in the default model.
- H+ [cytosol] + Na+ [extracellular] + serine [extracellular] -> H+ [extracellular] + Na+ [cytosol] + serine [cytosol]. MAR06381, encoded by SLC38A5 or SLC38A1 or SLC38A2 or SLC38A4 or SLC6A14. PMID 12845534. MetaNetX MNXR104346. Closed in the default model.
- H+ [cytosol] + 2 Na+ [extracellular] + serine [extracellular] -> H+ [extracellular] + 2 Na+ [cytosol] + serine [cytosol]. MAR08735, encoded by SLC38A5. MetaNetX MNXR104353.
- chloride [extracellular] + 2 Na+ [extracellular] + serine [extracellular] -> chloride [cytosol] + 2 Na+ [cytosol] + serine [cytosol]. MAR09600, encoded by SLC6A9 or SLC6A14. Closed in the default model.
- chloride [extracellular] + Na+ [extracellular] + serine [extracellular] -> chloride [cytosol] + Na+ [cytosol] + serine [cytosol]. Serine Transport by B0At3, encoded by CLTRN and SLC6A18. Closed in the default model.
- Na+ [extracellular] + threonine [extracellular] + tryptophan [cytosol] -> Na+ [cytosol] + threonine [cytosol] + tryptophan [extracellular]. MAR05787, encoded by SLC7A6. PMID 14770309, 14770310. MetaNetX MNXR105786.
- threonine [cytosol] + tyrosine [extracellular] -> threonine [extracellular] + tyrosine [cytosol]. MAR05547, encoded by SLC7A5 or SLC4A5. PMID 14770309, 14770310. MetaNetX MNXR105578. Closed in the default model.
- Na+ [extracellular] + threonine [extracellular] + tyrosine [cytosol] -> Na+ [cytosol] + threonine [cytosol] + tyrosine [extracellular]. MAR05789, encoded by SLC7A6. PMID 14770309, 14770310. MetaNetX MNXR105788.
- Na+ [extracellular] + threonine [cytosol] + tryptophan [extracellular] -> Na+ [cytosol] + threonine [extracellular] + tryptophan [cytosol]. MAR05674, encoded by SLC7A6 or SLC7A5. PMID 14770309, 14770310. MetaNetX MNXR105686.
- Na+ [extracellular] + proline [cytosol] + threonine [extracellular] -> Na+ [cytosol] + proline [extracellular] + threonine [cytosol]. MAR05792, encoded by SLC7A6. PMID 14770309, 14770310. MetaNetX MNXR105790.
- Na+ [extracellular] + proline [extracellular] + tryptophan [cytosol] -> Na+ [cytosol] + proline [cytosol] + tryptophan [extracellular]. MAR05742, encoded by SLC7A6. PMID 14770309, 14770310. MetaNetX MNXR105749.
- Na+ [extracellular] + proline [cytosol] + tryptophan [extracellular] -> Na+ [cytosol] + proline [extracellular] + tryptophan [cytosol]. MAR05671, encoded by SLC7A6 or SLC7A5. PMID 14770309, 14770310. MetaNetX MNXR105683.
- Na+ [extracellular] + proline [extracellular] + tyrosine [cytosol] -> Na+ [cytosol] + proline [cytosol] + tyrosine [extracellular]. MAR05744, encoded by SLC7A6. PMID 14770309, 14770310. MetaNetX MNXR105751.
- Na+ [extracellular] + proline [cytosol] + tyrosine [extracellular] -> Na+ [cytosol] + proline [extracellular] + tyrosine [cytosol]. MAR05701, encoded by SLC7A6. PMID 14770309, 14770310. MetaNetX MNXR105713.
- Na+ [extracellular] + proline [extracellular] + valine [cytosol] -> Na+ [cytosol] + proline [cytosol] + valine [extracellular]. MAR05748, encoded by SLC7A6. PMID 14770309, 14770310. MetaNetX MNXR105755.
- Na+ [extracellular] + proline [cytosol] + valine [extracellular] -> Na+ [cytosol] + proline [extracellular] + valine [cytosol]. MAR05777, encoded by SLC7A6. PMID 14770309, 14770310. MetaNetX MNXR105779.
- Na+ [extracellular] + proline [extracellular] + threonine [cytosol] -> Na+ [cytosol] + proline [cytosol] + threonine [extracellular]. MAR05749, encoded by SLC7A6. PMID 14770309, 14770310. MetaNetX MNXR105756.
- glutamate [mitochondria] + proline [cytosol] -> glutamate [cytosol] + proline [mitochondria]. MAR04963, no gene assigned. PMID 11004451, 8898903. MetaNetX MNXR105403. Closed in the default model.
- cystine [extracellular] + glutamate [cytosol] -> cystine [cytosol] + glutamate [extracellular]. MAR04931, encoded by SLC7A11 and SLC3A2. PMID 14770309, 14770310. MetaNetX MNXR97013.
- glutamate [extracellular] + H+ [extracellular] + K+ [cytosol] + 3 Na+ [extracellular] -> glutamate [cytosol] + H+ [cytosol] + K+ [extracellular] + 3 Na+ [cytosol]. MAR04932, encoded by SLC1A3 or SLC1A6 or SLC1A1 or SLC1A2 or SLC1A7. PMID 14530974. MetaNetX MNXR100302. Closed in the default model.
- ATP [cytosol] + glutamate [cytosol] + H2O [cytosol] -> ADP [cytosol] + glutamate [extracellular] + H+ [cytosol] + Pi [cytosol]. MAR05332, encoded by SLC17A6 or SLC17A7 or SLC17A8. MetaNetX MNXR100297. Closed in the default model.
- glutamate [extracellular] + Na+ [extracellular] -> glutamate [cytosol] + Na+ [cytosol]. MAR05330, encoded by SLC1A3 or SLC1A6 or SLC1A1 or SLC1A2 or SLC1A7 or SLC6A19 or SLC25A20. PMID 10823827. MetaNetX MNXR100285. Closed in the default model.
- aspartate [mitochondria] + glutamate [cytosol] + H+ [inner mitochondria] -> aspartate [cytosol] + glutamate [mitochondria] + H+ [mitochondria]. MAR03825, encoded by SLC25A13 or SLC25A12. PMID 14598172, 18406340. MetaNetX MNXR96084. Closed in the default model.
- aspartate [cytosol] -> aspartate [extracellular]. MAR09737, no gene assigned. Closed in the default model.
- aspartate [extracellular] + Na+ [extracellular] -> aspartate [cytosol] + Na+ [cytosol]. MAR05328, encoded by SLC1A3 or SLC1A6 or SLC1A1 or SLC1A2 or SLC25A20. PMID 10823827. MetaNetX MNXR96086. Closed in the default model.
- 3-sulfinoalanine [cytosol] + aspartate [mitochondria] <-> 3-sulfinoalanine [mitochondria] + aspartate [cytosol]. MAR03863, encoded by SLC25A13 or SLC25A12. MetaNetX MNXR94977.
- 3-sulfinoalanine [mitochondria] + glutamate [cytosol] + H+ [inner mitochondria] -> 3-sulfinoalanine [cytosol] + glutamate [mitochondria] + H+ [mitochondria]. MAR03864, encoded by SLC25A13 or SLC25A12. Closed in the default model.
- aspartate [extracellular] + H+ [extracellular] + K+ [cytosol] + 3 Na+ [extracellular] -> aspartate [cytosol] + H+ [cytosol] + K+ [extracellular] + 3 Na+ [cytosol]. MAR05447, encoded by SLC1A3 or SLC1A6 or SLC1A1 or SLC1A2 or SLC1A7. PMID 14530974. MetaNetX MNXR96108. Closed in the default model.
- aspartate [extracellular] + Na+ [extracellular] + proline [cytosol] -> aspartate [cytosol] + Na+ [cytosol] + proline [extracellular]. Aspartate Intake by System Asct-1 Transporter, encoded by SLC1A4. PMID 14502423, 11824937. MetaNetX MNXR96096.
- H+ [extracellular] + proline [extracellular] -> H+ [cytosol] + proline [cytosol]. MAR06373, encoded by SLC36A1 or SLC36A4 or SLC36A3 or SLC36A2. PMID 12748860. MetaNetX MNXR103211. Closed in the default model.
- proline [cytosol] + H+ [inner mitochondria] -> H+ [mitochondria] + proline [mitochondria]. MAR05125, no gene assigned. PMID 11004451. MetaNetX MNXR103213. Closed in the default model.
- proline [mitochondria] + H+ [inner mitochondria] -> H+ [mitochondria] + proline [cytosol]. MAR05126, no gene assigned. MetaNetX MNXR103213.
- H+ [lysosome] + proline [lysosome] <-> H+ [cytosol] + proline [cytosol]. Transport of L-Proline   via Proton Symport, Reversible, Lysosomal (EC 1.14.11.2), encoded by SLC36A1. PMID 11390972, 11959859. MetaNetX MNXR103211.
- proline [cytosol] -> proline [mitochondria]. Transport of L-Proline, Mitochondrial (EC 1.5.99.8), no gene assigned. MetaNetX MNXR103213. Closed in the default model.
- glutamate [extracellular] + Na+ [extracellular] + proline [cytosol] -> glutamate [cytosol] + Na+ [cytosol] + proline [extracellular]. Glutamate Intake by System Asct-1 Transporter, encoded by SLC1A4. PMID 14502423, 11824937. MetaNetX MNXR100286.
- glutamate [cytosol] + H+ [cytosol] -> glutamate [mitochondria] + H+ [mitochondria]. MAR05122, encoded by SLC25A22 or SLC25A18. PMID 14598172, 8132483. MetaNetX MNXR100300. Closed in the default model.
- glutamate [cytosol] -> glutamate [endoplasmic reticulum]. MAR08888, no gene assigned. MetaNetX MNXR100301. Closed in the default model.
- glutamate [cytosol] + orotate [extracellular] -> glutamate [extracellular] + orotate [cytosol]. Orotate-Glutamate Antiport (EC 3.1.1.31), encoded by SLC22A7. MetaNetX MNXR102228. Closed in the default model.
- chloride [extracellular] + glutamate [extracellular] + Na+ [extracellular] -> chloride [cytosol] + glutamate [cytosol] + Na+ [cytosol]. Glutamate Transport by B0At3, encoded by CLTRN and SLC6A18. Closed in the default model.
- orotate [cytosol] <-> orotate [extracellular]. MAR04875, no gene assigned. PMID 7419607. MetaNetX MNXR102230.
- H+ [extracellular] + orotate [extracellular] -> H+ [cytosol] + orotate [cytosol]. Orotate Transporter, no gene assigned. PMID 21749716. MetaNetX MNXR102227. Closed in the default model.
- 2 Na+ [extracellular] + proline [extracellular] -> 2 Na+ [cytosol] + proline [cytosol]. MAR08938, encoded by SLC6A7. Closed in the default model.
- chloride [extracellular] + Na+ [extracellular] + proline [extracellular] -> chloride [cytosol] + Na+ [cytosol] + proline [cytosol]. MAR09617, encoded by SLC6A7. Closed in the default model.
- chloride [extracellular] + 2 Na+ [extracellular] + proline [extracellular] -> chloride [cytosol] + 2 Na+ [cytosol] + proline [cytosol]. Transport of L-Proline by the Apical Imino Amino Acid Transporters, encoded by CLTRN and SLC6A20. PMID 19657969, 15632147, 18195088, 18400692. MetaNetX MNXR103192. Closed in the default model.
- Na+ [extracellular] + threonine [extracellular] + valine [cytosol] -> Na+ [cytosol] + threonine [cytosol] + valine [extracellular]. MAR05794, encoded by SLC7A6. PMID 14770309, 14770310. MetaNetX MNXR105791.
- Na+ [extracellular] + threonine [cytosol] + tyrosine [extracellular] -> Na+ [cytosol] + threonine [extracellular] + tyrosine [cytosol]. MAR05704, encoded by SLC7A6. PMID 14770309, 14770310. MetaNetX MNXR105716.
- chloride [extracellular] + 2 Na+ [extracellular] + threonine [extracellular] -> chloride [cytosol] + 2 Na+ [cytosol] + threonine [cytosol]. Transport of L-Threonine by Atb0 Transporter, encoded by SLC6A14. PMID 18195088. MetaNetX MNXR104837. Closed in the default model.